Pantothenate and CoA biosynthesis in Staphylococcus aureus (strain TCH60)
Subsystem of Path2Models BMID000000142816, a genome-scale metabolic model of Staphylococcus aureus (strain TCH60). It holds 19 reactions and 16 genes.
The model assigns no subsystems; reactions are grouped by the KEGG pathway of their KEGG reaction, so a group may be only a fragment of its pathway. Arrows are two-way because the pipeline did not curate directions.

reaction | equation | compartment | EC | gene rule | PMID
pyruvate:pyruvate acetaldehydetransferase (decarboxylating) | H(+) + 2 pyruvate ⇌ CO(2) + 2-acetyllactate | intracellular | 2.2.1.6, 4.1.3.18 | HMPREF0772_10984 or HMPREF0772_11143 or HMPREF0772_11144 | -
2,3-Dihydroxy-3-methylbutanoate:NADP+ oxidoreductase (isomerizing) | H(+) + 2-acetyllactate + NADPH ⇌ NADP(+) + 2,3-dihydroxy-3-methylbutanoate | intracellular | 1.1.1.86 | HMPREF0772_11142 | -
2,3-Dihydroxy-3-methylbutanoate hydro-lyase | 2,3-dihydroxy-3-methylbutanoate ⇌ H2O + 3-methyl-2-oxobutanoate | intracellular | 4.2.1.9 | HMPREF0772_11145 | -
L-Valine:2-oxoglutarate aminotransferase | 3-methyl-2-oxobutanoate + L-glutamate ⇌ L-valine zwitterion + 2-oxoglutarate | intracellular | 2.6.1.42, 2.6.1.6 | HMPREF0772_12635 | -
5,10-Methylenetetrahydrofolate:3-methyl-2-oxobutanoate hydroxymethyltransferase | (6R)-5,10-methylenetetrahydrofolate + H2O + 3-methyl-2-oxobutanoate ⇌ (6S)-5,6,7,8-tetrahydrofolate + 2-dehydropantoate | intracellular | 2.1.2.11 | HMPREF0772_10593 | -
(R)-Pantoate:NADP+ 2-oxidoreductase | H(+) + NADPH + 2-dehydropantoate ⇌ NADP(+) + (R)-pantoate | intracellular | 1.1.1.169 | HMPREF0772_10592 or HMPREF0772_10745 | -
(R)-Pantoate:beta-alanine ligase (AMP-forming) | H(+) + diphosphate(3-) + AMP + (R)-pantothenate ⇌ beta-alanine zwitterion + ATP + (R)-pantoate | intracellular | 6.3.2.1 | HMPREF0772_10594 | -
L-aspartate 1-carboxy-lyase (beta-alanine-forming) | H(+) + L-aspartate(1-) ⇌ CO(2) + beta-alanine zwitterion | intracellular | 4.1.1.11, 4.1.1.15 | HMPREF0772_10595 | -
Pantothenate amidohydrolase | H2O + (R)-pantothenate ⇌ beta-alanine zwitterion + (R)-pantoate | intracellular | 3.5.1.22 | HMPREF0772_10594 | -
N-[(R)-4'-Phosphopantothenoyl]-L-cysteine carboxy-lyase | H(+) + N-[(R)-4-phosphonatopantothenoyl]-L-cysteinate ⇌ CO(2) + D-pantetheine 4'-phosphate | intracellular | 4.1.1.36 | HMPREF0772_12021 | -
ATP:pantothenate 4'-phosphotransferase | H(+) + D-pantetheine 4'-phosphate + ADP ⇌ pantetheine + ATP | intracellular | 2.7.1.33, 2.7.1.34 | HMPREF0772_11060 | -
ATP:pantetheine-4'-phosphate adenylyltransferase | H(+) + ATP + D-pantetheine 4'-phosphate ⇌ diphosphate(3-) + 3'-dephospho-CoA(2-) | intracellular | 2.7.7.3 | HMPREF0772_12108 | -
ATP:dephospho-CoA 3'-phosphotransferase | H(+) + CoA + ADP ⇌ ATP + 3'-dephospho-CoA(2-) | intracellular | 2.7.1.24 | HMPREF0772_11463 | -
Dephospho-CoA nucleotidohydrolase | H2O + 3'-dephospho-CoA(2-) ⇌ 2 H(+) + AMP + D-pantetheine 4'-phosphate | intracellular | 3.6.1.9 | HMPREF0772_12108 | -
(R)-4'-Phosphopantothenate:L-cysteine ligase | H(+) + diphosphate(3-) + AMP + N-[(R)-4-phosphonatopantothenoyl]-L-cysteinate ⇌ ATP + (R)-4'-phosphopantothenate + L-cysteine zwitterion | intracellular | 6.3.2.5 | HMPREF0772_12021 | -
(R)-4'-Phosphopantothenate:L-cysteine ligase | (R)-4'-phosphopantothenate + L-cysteine zwitterion + CTP(3-) ⇌ H(+) + diphosphate(3-) + CMP + N-[(R)-4-phosphonatopantothenoyl]-L-cysteinate | intracellular | 6.3.2.5 | HMPREF0772_12021 | -
ATP:pantothenate 4'-phosphotransferase | H(+) + N-[(R)-4-phosphonatopantothenoyl]-L-cysteinate + ADP ⇌ ATP + N-[(R)-pantothenoyl]-L-cysteinate | intracellular | 2.7.1.33 | HMPREF0772_11060 | -
ATP:pantothenate 4'-phosphotransferase | H(+) + (R)-4'-phosphopantothenate + ADP ⇌ ATP + (R)-pantothenate | intracellular | 2.7.1.33 | HMPREF0772_11060 | -
CoA:apo-[acyl-carrier-protein] pantetheinephosphotransferase | CoA + apo-[acyl-carrier protein] ⇌ adenosine 3',5'-bisphosphate + holo-[acyl-carrier protein] | intracellular | 2.7.8.-, 2.7.8.7 | HMPREF0772_11124 | -